Reactions with no subsystem in Lactobacillus jensenii
Subsystem of 109790.33 (emmamglass/ProbioticsAndWomensHealth), a genome-scale metabolic model of Lactobacillus jensenii. It holds 73 reactions and 58 genes.
The model names genes by KEGG entries, such as lje:BUE77_02530. These are probably homologs, not this organism's own genes.

1. Atp:L-Selenomethione S-Adenosyltransferase, EC 2.5.1.6
   Selenomethionine + H2O + ATP <-> Se-Adenosylselenomethionine + Phosphate + PPi + H+  (cytosol)
   Genes: lje:BUE77_02530

2. ATP:adenylylsulfate 3'-phosphotransferase, EC 2.7.1.25
   Adenylylselenate + ATP <-> 3'-Phosphoadenylylselenate + ADP + H+  (cytosol)
   Genes: mrm:A7982_04648 or rpc:RPC_4017 or bsym:CIT39_26695 or rpe:RPE_1761 or fer:FNB15_04195 or aar:Acear_2132

3. 3'(2'),5'-BISPHOSPHATE-NUCLEOTIDASE-RXN, EC 3.1.3.7
   Adenosine 3-5-bisphosphate + H2O -> Phosphate + AMP  (cytosol)
   Genes: dok:MED134_13791 or aae:aq_1630 or dal:Dalk_2742 or lje:BUE77_07025

4. 6-Phospho-Beta-D-Glucosyl-(1->4)-D-Glucose 6-Phosphoglucohydrolase, EC 3.2.1.86
   cellobiose 6-phoshate + H2O <-> beta-D-Glucose + beta-D-Glucose 6-phosphate  (cytosol)
   Genes: lje:BUE77_00715 or lje:BUE77_04080 or lje:BUE77_05280 or sof:NCTC11214_02786 or lje:BUE77_07965

5. 2-dehydro-L-idonate:NADP+ 5-oxidoreductase, EC 1.1.1.274
   2-Dehydro-D-galactonate + NADP <-> 2,5-diketo-D-gluconate + NADPH + H+  (cytosol)
   Genes: lje:BUE77_00560 or sve:SVEN_0179

6. CTP:tRNA cytidylyltransferase, EC 2.7.7.72
   CTP + tRNA with a 3' cytidine <-> tRNA with a 3' CC + PPi + H+  (cytosol)
   Genes: lai:LAC30SC_04890 or lje:BUE77_04555

7. ATP:tRNA adenylyltransferase, EC 2.7.7.72
   tRNA with a 3' CC + ATP <-> tRNA with a 3' CCA end + PPi + H+  (cytosol)
   Genes: lai:LAC30SC_04890 or lje:BUE77_04555

8. Pled, EC 2.7.7.65
   2 GTP <-> cdiGMP + 2 PPi + 2 H+  (cytosol)
   Genes: wri:WRi_002100 or kst:KSMBR1_1896 or wsu:WS0344

9. Monocarboxylic acid amide amidohydrolase, EC 3.5.1.4
   Monocarboxylic acid amide + H2O <-> Carboxylic acid + NH3  (cytosol)
   Genes: vei:Veis_0353 or lagg:B0E33_10030

10. Citrate Oxaloacetate-Lyase (Forming Acetate From The Pro-S Carboxymethyl Group Of Citrate), EC 4.1.3.6
   Citrate <-> Acetate + Oxaloacetate  (cytosol)
   Genes: lje:BUE77_04225 or lje:BUE77_04230 or lje:BUE77_04220

11. Acetate:citrate-(pro-3S)-lyase(thiol-form) ligase (AMP-forming), EC 6.2.1.22
   Citrate (pro-3S)-lyase (thiol form) + ATP + Acetate <-> Citrate (pro-3S)-lyase (acetyl form) + PPi + AMP + H+  (cytosol)
   Genes: lje:BUE77_04215

12. Udp-Glucose:1,2-Diacyl-3-O-(Alpha-D-Glucopyranosyl)-Sn-Glycerol (1->2) Glucosyltransferase, EC 2.4.1.208
   1,2-Diacyl-3-O-(alpha-D-glucopyranosyl)-sn-glycerol + UDP-glucose <-> Glcalpha1->2Glcalpha1->3acyl2Gro + UDP  (cytosol)
   Genes: mla:Mlab_0967

13. N-Acetylmuramoyl-Ala amidohydrolase, EC 3.5.1.28
   N-Acetylmuramoyl-Ala + H2O <-> N-Acetyl-D-muramoate + L-Alanine  (cytosol)
   Genes: bso:BSNT_07721 or strs:SSAL8618_05020 or cdj:BFC22_03470 or roc:HF520_02550 or bwe:BcerKBAB4_3412 or stc:str2006

14. Protein biosynthesis
   0.5 L-Alanine + 0.25 L-Arginine + 0.5 L-Asparagine + 0.5 L-Aspartate + 0.05 L-Cysteine + 0.25 L-Glutamine + 0.5 L-Glutamate + 0.5 Glycine + 0.05 L-Histidine + 0.5 L-Isoleucine + 0.5 L-Leucine + 0.5 L-Lysine + 0.25 L-Methionine + 0.5 L-Phenylalanine + 0.25 L-Proline + 0.5 L-Serine + 0.5 L-Threonine + 0.05 L-Tryptophan + 0.25 L-Tyrosine + 0.5 L-Valine + H2O + 20 ATP -> Protein biosynthesis + 20 ADP + 20 Phosphate  (cytosol)

15. Biomass Reaction
   0.4 Protein biosynthesis + 0.15 RNA transcription + 0.05 DNA replication + 0.05 Lipid + 0.2 Cofactor Pool + 20 H2O + 20 ATP -> Biomass + 20 ADP + 20 Phosphate  (cytosol)

16. Reduced-Riboflavin:Nad+ Oxidoreductase, EC 1.5.1.30, 1.5.1.41
   NADH + 2 H+ + Riboflavin <-> Reduced riboflavin + NAD  (cytosol)
   Genes: lje:BUE77_07795 or lje:BUE77_07800

17. Fadh2:Nad+ Oxidoreductase, EC 1.5.1.37
   FAD + NADH + H+ <-> FADH2 + NAD  (cytosol)
   Genes: lje:BUE77_07795 or lje:BUE77_07800

18. NADH:(quinone-acceptor) oxidoreductase, EC 1.6.5.2
   Vitamin K + NADH + H+ <-> Reduced Vitamin K + NAD  (cytosol)
   Genes: fbe:FF125_02600 or lru:HMPREF0538_21108

19. dTDPglucose 4-epimerase, EC 5.1.3.2
   dTDPglucose <-> dTDP-galactose  (cytosol)
   Genes: lje:BUE77_03005 or lje:BUE77_01030

20. precorrin-6Y C5,15-methyltransferase (decarboxylating), EC 2.1.1.132
   Cobalt-precorrin 6B + 2 S-Adenosyl-L-methionine <-> Cobalt-precorrin 8 + CO2 + 2 S-Adenosyl-homocysteine + H+  (cytosol)
   Genes: mif:Metin_0155

21. GDP-mannose:D-Glc-beta-(1->4)-Glc-alpha-1-diphospho-ditrans,octacis-undecaprenol 3-alpha-mannosyltransferase, EC 2.4.1.252
   D-Glc-beta-(1->4)-Glc-alpha-1-diphospho-ditrans,octacis-undecaprenol + GDP-mannose <-> D-Man-alpha-(1->3)-D-Glc-beta-(1->4)-D-Glc-alpha-1-diphospho-ditrans,octacis-undecaprenol + GDP  (cytosol)
   Genes: hmc:HYPMC_1765

22. rxn03282, EC 1.1.1.1
   5beta-Cholestane-3alpha,7alpha,26-triol + NAD <-> 3alpha,7alpha-Dihydroxy-5beta-cholestan-26-al + NADH + H+  (cytosol)
   Genes: lca:LSEI_2787 or efq:DR75_2149 or spei:EHW89_08225

23. B-Galactosidase, EC 3.2.1.108, 3.2.1.23
   Galactose + D-Glucose -> LACT + H2O  (cytosol)
   Genes: lrs:PX52LOC_03356

24. Fructokinase, EC 2.7.1.1, 2.7.1.4
   ATP + D-Fructose <-> ADP + H+ + D-fructose-6-phosphate  (cytosol)
   Genes: lje:BUE77_07900

25. Acylphosphatase, EC 3.6.1.7
   H2O + 1,3-Bisphospho-D-glycerate -> Phosphate + H+ + 3-Phosphoglycerate  (cytosol)
   Genes: lje:BUE77_06330

26. Hydrogen Sulfide Nadp Oxidoreductase
   3 H2O + NADP + H2S <-> Sulfite + NADPH + 5 H+  (cytosol)
   Genes: rpc:RPC_0660 or scar:DWB96_01545

27. Amp,Sulfite:Thioredoxin-Disulfide Oxidoreductase(Adenosine-5'-Phosphosulfate-Forming), EC 1.8.4.10
   APS + trdrd <-> AMP + H+ + Sulfite + trdox  (cytosol)

28. Acetyl-Phosphate Ammonia:Thioredoxin Disulfide Oxidoreductase(Glycine-Forming), EC 1.21.4.2
   H2O + NH3 + Acetylphosphate + trdox <-> Phosphate + Glycine + H+ + trdrd  (cytosol)

29. Os03g0599800 protein, EC 5.4.99.30
   UDP-L-arabinofuranose <-> UDP-L-arabinose  (cytosol)
   Genes: lje:BUE77_05435

30. Glucose 6-Phosphate Dehydrogenase (G6P-A), EC 1.1.1.49
   NADP + 6-O-phosphonato-alpha-D-glucopyranose <-> NADPH + H+ + 6-phospho-D-glucono-1-5-lactone  (cytosol)
   Genes: lje:BUE77_07035

31. R05617_c
   14 Farnesylfarnesylgeraniol + 37 1-4-Dihydroxy-2-naphthoate <-> 47 2dmmq7 + 27 CO2 + 14 PPi + 135 H+  (cytosol)
   Genes: lje:BUE77_02565

32. [enzyme]-S-sulfanylcysteine:tRNA-uridine sulfurtransferase(ATP-hydrolysing), EC 2.8.1.4
   tRNA uridine + C15812 + ATP <-> tRNA containing s2U + C15811 + PPi + AMP  (cytosol)
   Genes: lje:BUE77_05790

33. ATP:N-acetyl-D-glucosamine 1-phosphotransferase, EC 2.7.1.162
   ATP + N-Acetyl-beta-D-glucosamine <-> 2-acetamido-2-deoxy-1-O-phosphonato-alpha-D-glucopyranose + ADP + H+  (cytosol)
   Genes: mro:MROS_1678

34. O-Succinylhomoserine (Thiol)-Lyase, EC 2.5.1.48
   L-Cysteine + O-Succinyl-L-homoserine -> Cystathionine + Succinate + H+  (cytosol)
   Genes: vim:GWK91_09485

35. Nitrite:Nitrite Oxidoreductase, EC 1.7.6.1
   3 Nitrite <-> Nitrate + 2 NO + H2O + H+  (cytosol)

36. Nitric Oxide,Nad(P)H:Oxygen Oxidoreductase, EC 1.14.12.17
   NADH-P-OR-NOP + 2 O2 + 2 NO <-> NAD(P)+ + H+ + 2 Nitrate  (cytosol)

37. 4-Aminobenzoate Hydroxylase, EC 1.14.13.27
   O2 + 2 H+ + ABEE + NADH-P-OR-NOP <-> p-Aminophenol + H2O + CO2 + NAD(P)+  (cytosol)

38. rxn40643_c, EC 1.14.14.47
   4 O2 + 2 L-Arginine + 4 H+ + 3 Reduced-flavodoxins <-> 4 H2O + 2 Citrulline + 2 NO + 3 Oxidized-flavodoxins  (cytosol)

39. RNA transcription
   0.5 CTP + 0.5 UTP + 2 ATP + 0.5 GTP + H2O -> RNA transcription + 2 ADP + 2 Phosphate + PPi  (cytosol)

40. E 4 Hydroxy 3 Methylbut 2 En 1 Yl Diphosphate Oxidized Ferredoxin Oxidoreductase Hydrating
   10 H+ + 5 2-C-methyl-D-erythritol2-4-cyclodiphosphate + 2 Reducedferredoxin <-> 5 H2O + 5 1-Hydroxy-2-methyl-2-butenyl 4-diphosphate + 2 Oxidizedferredoxin  (cytosol)

41. CDP-Diacylglycerol pyrophostatase (n-C16:0), EC 3.6.1.26
   CDP-1,2-dihexadecanoylglycerol + H2O <-> 1,2-dihexadecanoyl-sn-glycerol 3-phosphate + CMP + H+  (cytosol)

42. Phospholipase A1 (phosphatidate, n-C16:0) (periplasm), EC 3.1.1.32
   H2O + 1,2-dihexadecanoyl-sn-glycerol 3-phosphate <-> H+ + Palmitate + 2-hexadecanoyl-sn-glycerol 3-phosphate  (cytosol)

43. Lysophospholipase L2 (2-acylglycerophosphotidate, n-C16:0), EC 3.1.1.5
   2-hexadecanoyl-sn-glycerol 3-phosphate + H2O <-> 2 H+ + Glycerol-3-phosphate + Palmitate  (cytosol)

44. Lysophospholipase L2 (2-acylglycerophosphotidate, n-C14:0), EC 3.1.1.5
   2-tetradecanoyl-sn-glycerol 3-phosphate + H2O <-> Myristic acid + 2 H+ + Glycerol-3-phosphate  (cytosol)

45. Phosphatidylglycerol synthase (n-C14:0), EC 2.7.8.5
   CDP-1,2-ditetradecanoylglycerol + Glycerol-3-phosphate <-> CMP + Phosphatidylglycerophosphate ditetradecanoyl  (cytosol)

46. Lipid composition
   0.005 Phosphatidylglycerophosphate ditetradecanoyl + 0.005 Phosphatidylglycerophosphate dihexadecanoyl + 0.005 Phosphatidylglycerol dioctadecanoyl + 0.005 Diglucosyl-1,2 dipalmitoylglycerol + 0.005 Monoglucosyl-1,2 dipalmitoylglycerol + 0.005 Diglucosyl-1,2 dimyristoylglycerol + 0.005 Monoglucosyl-1,2 dimyristoylglycerol -> Lipid  (cytosol)

47. Lysophospholipase L2 (2-acylglycerophosphotidate, n-C18:0), EC 3.1.1.5
   H2O + 2-octadecanoyl-sn-glycerol 3-phosphate <-> 2 H+ + Glycerol-3-phosphate + ocdca  (cytosol)

48. Phosphatidylglycerol synthase (n-C16:0), EC 2.7.8.5
   Glycerol-3-phosphate + CDP-1,2-dihexadecanoylglycerol <-> CMP + Phosphatidylglycerophosphate dihexadecanoyl  (cytosol)

49. Phospholipase A1 (phosphatidate, n-C18:0) (periplasm), EC 3.1.1.32
   1,2-dioctadecanoyl-sn-glycerol 3-phosphate + H2O <-> ocdca + 2-octadecanoyl-sn-glycerol 3-phosphate + H+  (cytosol)

50. Fatty acid oxidation (octadecanoate:ubiquinone)
   8 Ubiquinone-8 + 8 H2O + ATP + 8 NAD + 9 CoA + ocdca <-> 8 Ubiquinol-8 + 8 NADH + PPi + AMP + 9 Acetyl-CoA + 9 H+  (cytosol)

51. Cofactor Pool
   0.005 BIOT + 0.005 Pyridoxol + 0.005 ABEE + 0.005 Mn2+ + 0.005 K+ + 0.005 PAN + 0.005 Folate + 0.005 Nicotinamide + 0.005 Riboflavin + 0.005 Thiamin + 0.005 Co2+ + 0.005 Mg + 0.005 Na+ + 0.005 Ca2+ + 0.005 Fe2+ + 0.005 Cl- + 0.005 Acetyl-CoA + 0.0005 CoA + 0.0005 FAD + 0.005 NAD + 0.005 NADH + 0.005 NADP + 0.005 NADPH + 0.005 ATP + 0.005 ADP + 0.5 Phosphate + 0.005 PPi + 0.005 GTP + 0.005 GDP -> Cofactor Pool  (cytosol)

52. Fatty acid oxidation (hexadecanoate:ubiquinone)
   7 H2O + ATP + 7 NAD + 8 CoA + Palmitate + 7 Ubiquinone-8 <-> 7 NADH + PPi + AMP + 8 Acetyl-CoA + 8 H+ + 7 Ubiquinol-8  (cytosol)

53. Fatty acid oxidation (tetradecanoate:ubiquinone)
   6 H2O + ATP + 6 NAD + 7 CoA + Myristic acid + 6 Ubiquinone-8 <-> 6 NADH + PPi + AMP + 7 Acetyl-CoA + 7 H+ + 6 Ubiquinol-8  (cytosol)

54. Phospholipase A1 (phosphatidate, n-C14:0) (periplasm), EC 3.1.1.32
   H2O + 1,2-ditetradecanoyl-sn-glycerol 3-phosphate <-> H+ + Myristic acid + 2-tetradecanoyl-sn-glycerol 3-phosphate  (cytosol)

55. diacylglycerol kinase (n-C16:0), EC 2.7.1.107
   ATP + 1,2-Diacyl-sn-glycerol dihexadecanoyl <-> ADP + 1,2-dihexadecanoyl-sn-glycerol 3-phosphate  (cytosol)

56. proline oxidase, EC 1.5.1.2
   L-Proline + Ubiquinone-8 -> H+ + 1-Pyrroline-5-carboxylate + Ubiquinol-8  (cytosol)

57. RXN-3781, EC 1.1.1.39
   L-Malate -> Oxaloacetate + 2 H+  (cytosol)

58. Nucleoside-Triphosphate Diphosphatase, EC 3.6.1.19
   H2O + dATP -> PPi + 3 H+ + cAMP  (cytosol)

59. Lumped Isoleucine Synthesis, EC 1.1.1.86, 4.2.1.9
   NADPH + H+ + 2-Aceto-2-hydroxybutanoate <-> H2O + NADP + 3MOP  (cytosol)

60. palmitoyl-UDP-glucosyltransferase (monoglucosyl)
   1,2-Diacyl-sn-glycerol dihexadecanoyl + UDP-glucose <-> UDP + Monoglucosyl-1,2 dipalmitoylglycerol  (cytosol)

61. palmitoyl-UDP-glucosyltransferase (diglucosyl)
   UDP-glucose + Monoglucosyl-1,2 dipalmitoylglycerol <-> UDP + Diglucosyl-1,2 dipalmitoylglycerol  (cytosol)

62. Methenyltetrahydrofolate cyclohydrolase, EC 3.5.4.9
   H2O + 5-Methyltetrahydrofolate -> 4 H+ + 10-Formyltetrahydrofolate  (cytosol)

63. CDP-Diacylglycerol pyrophostatase (n-C14:0), EC 3.6.1.26
   CDP-1,2-ditetradecanoylglycerol + H2O <-> 1,2-ditetradecanoyl-sn-glycerol 3-phosphate + CMP + H+  (cytosol)

64. Phosphatidate phosphatase (n-C14:0), EC 3.1.3.4
   H2O + 1,2-ditetradecanoyl-sn-glycerol 3-phosphate <-> 1,2-Diacyl-sn-glycerol ditetradecanoyl + Phosphate + H+  (cytosol)

65. myristoyl-UDP-glucosyltransferase (monoglucosyl)
   UDP-glucose + 1,2-Diacyl-sn-glycerol ditetradecanoyl <-> UDP + Monoglucosyl-1,2 dimyristoylglycerol  (cytosol)

66. myristoyl-UDP-glucosyltransferase (diglucosyl)
   Monoglucosyl-1,2 dimyristoylglycerol + UDP-glucose <-> Diglucosyl-1,2 dimyristoylglycerol + UDP  (cytosol)

67. Hydrogen selenide:NADP+ oxidoreductase, EC 1.8.1.2
   3 H2O + 3 NADPH + Selenide <-> 3 NADP + 10 H+ + Selenite  (cytosol)

68. DNA replication
   dATP + 0.5 dCTP + TTP + 0.5 dGTP + 4 ATP + H2O -> DNA replication + 4 ADP + 4 Phosphate + PPi  (cytosol)

69. Sodium Pump, EC 3.6.3.9, 7.2.2.l
   H2O [extracellular] + ATP [cytosol] + 2 K+ [extracellular] + 3 Na+ [extracellular] <-> ADP [cytosol] + Phosphate [cytosol] + H+ [cytosol] + 2 K+ [cytosol] + 3 Na+ [cytosol]

70. rxn41785_c, EC 1.17.1.11
   2 Oxidized-ferredoxins + NAD + 2 Formate <-> 2 Reduced-ferredoxins + NADH + 2 CO2 + H+  (cytosol)

71. rxn41598_c, EC 1.18.6.2
   40 H2O + 40 ATP + N2 + 12 Reduced-ferredoxins <-> 40 ADP + 40 Phosphate + 2 NH3 + 26 H+ + 3 H2 + 12 Oxidized-ferredoxins  (cytosol)

72. cardiolipin synthase (periplasmic, n-C18:0)
   2 Phosphatidylglycerol dioctadecanoyl <-> cardiolipin tetraoctadecanoyl + Glycerol  (cytosol)

73. cardiolipin hydrolase (periplasm, n-C18:0)
   cardiolipin tetraoctadecanoyl + H2O <-> 1,2-dioctadecanoyl-sn-glycerol 3-phosphate + Phosphatidylglycerol dioctadecanoyl  (cytosol)